D-Arginine and D-ornithine metabolism in an organism or community that the file does not name
Subsystem of P1_H3 (Mvgnu/glyclact), a genome-scale metabolic model of an organism or community that the file does not name. It holds 4 reactions and 1 gene.
The model file names no subsystems; reactions are grouped by the subsystem or pathway that their identifiers have in BiGG, VMH, KEGG or MetaCyc, so a group may be only a fragment of its pathway.

1. ORNR
   Ornithine → D-Ornithine  (cytosol)
   Genes: PNJCJDOM_04443

2. O45AM
   D-Ornithine → (2R,4S)-2,4-diaminopentanoate + H+  (cytosol)

3. DOP1
   (2R,4S)-2,4-diaminopentanoate + H2O + NADP+ → 2-amino-4-oxopentanoate + NADPH + Ammonium  (cytosol)

4. A24T
   2-amino-4-oxopentanoate + CoA → Acetyl-CoA + D-Alanine  (cytosol)